Vitamin A metabolism in Streptococcus agalactiae FSL C1 494
Subsystem of AGORA2 Streptococcus agalactiae FSL C1 494, a genome-scale metabolic model of Streptococcus agalactiae FSL C1 494, version 2.01. It holds 4 reactions and 7 genes.

- Nicotinamide adenine dinucleotide + All-trans-Retinol <=> proton + Nicotinamide adenine dinucleotide - reduced + All-trans-Retinal in the cytosol. Retinol Dehydrogenase (All-Trans) (EC 1.1.1.1, 1.1.1.105), encoded by SAG0024_RS119495 or QOR44_RS07990 or SAG0024_RS119490 or SAG0024_RS112040.
- All-trans-Retinol <=> 11-cis-retinol in the cytosol. Retinol Isomerase (11-Cis) (EC 5.2.1.7), encoded by tpiA.
- Palmitoyl-CoA (n-C16:0CoA) + 11-cis-retinol <=> 11-Cis-Retinyl-Palmitate + Coenzyme A in the cytosol. Long-Chain-Alcohol O-Fatty-Acyltransferase (EC 2.3.1.75, 2.3.1.76, 2.3.1.135), encoded by WP_032455489.1 or SAG0024_RS119020.
- Acyl coenzyme A + All-trans-Retinol <=> Retinyl Ester + Coenzyme A + proton in the cytosol. Acyl-CoA:retinol O-acyltransferase, encoded by WP_032455489.1 or SAG0024_RS119020.

Genes: WP_032455489.1, SAG0024_RS119020, SAG0024_RS119495, QOR44_RS07990, SAG0024_RS119490, SAG0024_RS112040, tpiA